One subsystem of Path2Models BMID000000141660, a genome-scale metabolic model of Staphylococcus aureus (strain COL): 20 reactions and 20 genes.
The model assigns no subsystems; reactions are grouped by the KEGG pathway of their KEGG reaction, so a group may be only a fragment of its pathway. Arrows are two-way because the pipeline did not curate directions.

1. acetyl-CoA:acetoacetyl-CoA C-acetyltransferase (thioester-hydrolysing, carboxymethyl-forming), EC 2.3.3.10, 4.1.3.5
   H(+) + CoA + (3S)-3-hydroxy-3-methylglutaryl-CoA(5-) <-> acetoacetyl-CoA(4-) + H2O + acetyl-CoA(4-)  (intracellular)
   Genes: SACOL2561

2. Acetyl-CoA:acetyl-CoA C-acetyltransferase, EC 2.3.1.16, 2.3.1.9
   CoA + acetoacetyl-CoA(4-) <-> 2 acetyl-CoA(4-)  (intracellular)
   Genes: SACOL0426 or SACOL0622

3. acetyl-CoA:propanoyl-CoA 2-C-acetyltransferase, EC 2.3.1.16, 2.3.1.9
   CoA + 2-methylacetoacetyl-CoA(4-) <-> acetyl-CoA(4-) + propionyl-CoA(4-)  (intracellular)
   Genes: SACOL0211

4. R07599, EC 1.2.4.4
   2 H(+) + 3-methyl-2-oxobutanoate + Thiamine diphosphate <-> CO(2) + 2-Methyl-1-hydroxypropyl-TPP  (intracellular)
   Genes: SACOL1561 or SACOL1562

5. R07600, EC 1.2.4.4
   H(+) + [Dihydrolipoyllysine-residue (2-methylpropanoyl)transferase] S-(2-methylpropanoyl)dihydrolipoyllysine + Thiamine diphosphate <-> 2-Methyl-1-hydroxypropyl-TPP + Enzyme N6-(lipoyl)lysine  (intracellular)
   Genes: SACOL1561 or SACOL1562

6. enzyme N6-(dihydrolipoyl)lysine:NAD+ oxidoreductase, EC 1.8.1.4
   H(+) + NADH(2-) + Enzyme N6-(lipoyl)lysine <-> dihydrolipoylprotein + NAD(+)  (intracellular)
   Genes: SACOL1105 or SACOL1563 or SACOL1308 or SACOL1309 or SACOL1448 or SACOL1449 or SACOL1560 or SACOL1561 or SACOL1562 or SACOL1102 or SACOL1103 or SACOL1104

7. (S)-2-methylbutanoyl-CoA:enzyme N6-(dihydrolipoyl)lysine S-(2-methylbutanoyl)transferase, EC 2.3.1.168
   dihydrolipoylprotein + 2-methylbutanoyl-CoA <-> CoA + [Dihydrolipoyllysine-residue (2-methylpropanoyl)transferase] S-(2-methylbutanoyl)dihydrolipoyllysine  (intracellular)
   Genes: SACOL1560 or SACOL1105 or SACOL1561 or SACOL1562 or SACOL1563

8. R07604, EC 1.2.4.4
   H(+) + [Dihydrolipoyllysine-residue (2-methylpropanoyl)transferase] S-(2-methylbutanoyl)dihydrolipoyllysine + Thiamine diphosphate <-> 2-Methyl-1-hydroxybutyl-TPP + Enzyme N6-(lipoyl)lysine  (intracellular)
   Genes: SACOL1561 or SACOL1562 or SACOL1105 or SACOL1560 or SACOL1563

9. R07603, EC 1.2.4.4
   2 H(+) + (S)-3-methyl-2-oxovalerate + Thiamine diphosphate <-> CO(2) + 2-Methyl-1-hydroxybutyl-TPP  (intracellular)
   Genes: SACOL1561 or SACOL1562 or SACOL1105 or SACOL1560 or SACOL1563

10. R07601, EC 1.2.4.4
   2 H(+) + 4-methyl-2-oxopentanoate + Thiamine diphosphate <-> CO(2) + 3-Methyl-1-hydroxybutyl-TPP  (intracellular)
   Genes: SACOL1561 or SACOL1562

11. R07602, EC 1.2.4.4
   H(+) + [Dihydrolipoyllysine-residue (2-methylpropanoyl)transferase] S-(3-methylbutanoyl)dihydrolipoyllysine + Thiamine diphosphate <-> 3-Methyl-1-hydroxybutyl-TPP + Enzyme N6-(lipoyl)lysine  (intracellular)
   Genes: SACOL1561 or SACOL1562

12. 2-methylpropanoyl-CoA:enzyme N6-(dihydrolipoyl)lysine S-(2-methylpropanoyl)transferase, EC 2.3.1.168
   dihydrolipoylprotein + isobutyryl-CoA <-> CoA + [Dihydrolipoyllysine-residue (2-methylpropanoyl)transferase] S-(2-methylpropanoyl)dihydrolipoyllysine  (intracellular)
   Genes: SACOL1560

13. 3-methylbutanoyl-CoA:enzyme N6-(dihydrolipoyl)lysine S-(3-methylbutanoyl)transferase, EC 2.3.1.168
   dihydrolipoylprotein + isovaleryl-CoA <-> CoA + [Dihydrolipoyllysine-residue (2-methylpropanoyl)transferase] S-(3-methylbutanoyl)dihydrolipoyllysine  (intracellular)
   Genes: SACOL1560

14. (S)-Methylmalonate semialdehyde:NAD+ oxidoreductase, EC 1.2.1.3
   H2O + NAD(+) + (S)-methylmalonate semialdehyde <-> 2 H(+) + NADH(2-) + methylmalonate(2-)  (intracellular)
   Genes: SACOL0154 or SACOL1984 or SACOL2114

15. L-leucine:NAD+ oxidoreductase (deaminating), EC 1.4.1.9
   H(+) + NADH(2-) + NH4(+) + 4-methyl-2-oxopentanoate <-> L-leucine zwitterion + H2O + NAD(+)  (intracellular)
   Genes: SACOL0600

16. L-Leucine:2-oxoglutarate aminotransferase, EC 2.6.1.42, 2.6.1.6, 2.6.1.67
   4-methyl-2-oxopentanoate + L-glutamate <-> L-leucine zwitterion + 2-oxoglutarate  (intracellular)
   Genes: SACOL0600

17. L-Valine:2-oxoglutarate aminotransferase, EC 2.6.1.42, 2.6.1.6
   3-methyl-2-oxobutanoate + L-glutamate <-> L-valine zwitterion + 2-oxoglutarate  (intracellular)
   Genes: SACOL0600

18. L-Isoleucine:2-oxoglutarate aminotransferase, EC 2.6.1.42, 2.6.1.67
   2-oxoglutarate + L-isoleucine zwitterion <-> (S)-3-methyl-2-oxovalerate + L-glutamate  (intracellular)
   Genes: SACOL0600

19. L-Isoleucine:oxygen oxidoreductase (deaminating), EC 1.4.3.2
   H2O + L-isoleucine zwitterion + dioxygen <-> NH4(+) + hydrogen peroxide + (S)-3-methyl-2-oxovalerate  (intracellular)
   Genes: SACOL0600

20. L-Valine:NAD+ oxidoreductase(deaminating), EC 1.4.1.23, 1.4.1.9
   H(+) + NADH(2-) + NH4(+) + 3-methyl-2-oxobutanoate <-> L-valine zwitterion + H2O + NAD(+)  (intracellular)
   Genes: SACOL0600

Subsystem: Valine, leucine and isoleucine degradation